Pathway: ABC transporters - Acinetobacter baumannii D1279779
KEGG pathway abad02010
Organism: Acinetobacter baumannii D1279779 (Prokaryotes > Bacteria > other Gammaproteobacteria > Acinetobacter)
Projected from a reference pathway through KEGG orthologs, so not all of it need apply to this organism.
Class: Environmental Information Processing > Membrane transport

The ATP-binding cassette (ABC) transporters form one of the largest known protein families, and are widespread in bacteria, archaea, and eukaryotes. They couple ATP hydrolysis to active transport of a wide variety of substrates such as ions, sugars, lipids, sterols, peptides, proteins, and drugs. The structure of a prokaryotic ABC transporter usually consists of three components; typically two integral membrane proteins each having six transmembrane segments, two peripheral proteins that bind and hydrolyze ATP, and a periplasmic (or lipoprotein) substrate-binding protein. Many of the genes for the three components form operons as in fact observed in many bacterial and archaeal genomes. On the other hand, in a typical eukaryotic ABC transporter, the membrane spanning protein and the ATP-binding protein are fused, forming a multi-domain protein with the membrane-spanning domain (MSD) and the nucleotide-binding domain (NBD).

Interactions and regulation (reference wiring, genes placed by orthology)
* Key: -> activation, -| inhibition, => induced expression, =| repressed expression, --- binding, -+- dissociation, ..> indirect effect, -/- lost interaction, ... state change.
* Sulfate/Thiosulfate is linked to the complex of cysA + cysW + cysT + cysP (relation type not given)
* Orthophosphate is linked to the complex of pstB + pstA + pstC + pstS (relation type not given)
* L-Lysine/L-Arginine/L-Ornithine is linked to the complex of ABD1_23010 [argT] + ABD1_23000 [hisQ] + ABD1_22990 [hisM] + ABD1_22980 [hisP] (relation type not given)
* L-Histidine is linked to the complex of ABD1_22980 [hisP] + ABD1_23000 [hisQ] + ABD1_22990 [hisM] (relation type not given)
* Taurine is linked to the complex of tauB + tauC + tauA (relation type not given)
* Alkanesulfonate is linked to the complex of ssuB/ABD1_17140 [ssuB] + ssuC/ABD1_17130 [ssuC] + ssuA/ABD1_17120 [ssuA] (relation type not given)
* L-Glutamate/L-Aspartate is linked to the complex of gltL + gltJ + gltK + gltI (relation type not given)
* Molybdate is linked to the complex of modC + modB + modA/ABD1_06750 [modA] (relation type not given)
* Lipoprotein is linked to the complex of lolD + lolC (relation type not given)
* Lipopolysaccharide is linked to the complex of ABD1_12630 [lptB] + ABD1_02150 [lptG] + ABD1_02140 [lptF] (relation type not given)
* D-Methionine is linked to the complex of metN/ABD1_21880 [metN] + metI/ABD1_21890 [metI] + metQ/ABD1_10860 [metQ]/ABD1_21870 [metQ] (relation type not given)
* Phospholipid is linked to the complex of ttg2A + ttg2B + ttg2D + ttg2C + ttg2E (relation type not given)
* Zinc cation is linked to the complex of znuC + znuB + zunA (relation type not given)

Genes
* modC (ABD1_17450): molybdenum transport ATP-binding protein [K02017; EC 7.3.2.5]
* modB (ABD1_17440): molybdenum transport system permease protein [K02018]
* ABD1_06750: ABC transporter periplasmic substrate-binding protein [K02020]
* modA (ABD1_17430): molybdenum ABC transporter, periplasmic molybdenum-binding protein [K02020]
* pstB (ABD1_24320): phosphate transport ATP-binding protein [K02036; EC 7.3.2.1]
* pstC (ABD1_24340): phosphate ABC transporter permease protein [K02037]
* pstA (ABD1_24330): high-affinity phosphate ABC transporter [K02038]
* pstS (ABD1_24350): phosphate ABC transporter periplasmic substrate-binding protein [K02040]
* cysA (ABD1_25220): sulfate ABC transporter, ATP-binding protein [K02045; EC 7.3.2.3]
* cysT (ABD1_25200): sulfate ABC transporter, permease protein [K02046]
* cysW (ABD1_25210): sulfate ABC transporter, permease protein [K02047]
* cysP (ABD1_25180): sulfate ABC transporter periplasmic substrate-binding protein [K02048]
* ttg2A (ABD1_29890): toluene tolerance efflux ABC transporter ATP-binding protein [K02065]
* ttg2B (ABD1_29880): toluene tolerance efflux ABC transporter [K02066]
* ttg2C (ABD1_29870): toluene tolerance efflux ABC transporter periplasmic substrate-binding protein [K02067]
* metN (ABD1_14830): methionine ABC transporter ATP-binding protein [K02071]
* ABD1_21880: D-and L-methionine ABC transporter ATP-binding protein [K02071]
* metI (ABD1_14820): methionine ABC transporter permease protein [K02072]
* ABD1_21890: ABC transporter permease protein [K02072]
* ABD1_10860: lipoprotein [K02073]
* metQ (ABD1_14840): methionine ABC transporter substrate-binding protein [K02073]
* metQ (ABD1_14850): methionine ABC transporter substrate-binding protein [K02073]
* ABD1_21870: NLPA lipoprotein [K02073]
* macB (ABD1_05060): macrolide export ATP-binding/permease protein [K05685; EC 7.6.2.-]
* ABD1_12630: lipopolysaccharide ABC transporter, ATP-binding protein LptB [K06861; EC 7.5.2.5]
* ABD1_02140: putative permeasae [K07091]
* ttg2E (ABD1_29850): toluene-tolerance protein [K07122]
* ttg2D (ABD1_29860): toluene tolerance protein [K07323]
* lolC (ABD1_25650): outer membrane lipoproteins ABC transporter [K09808]
* lolD (ABD1_25640): outer membrane lipoproteins ABC transporter ATP-binding protein [K09810; EC 7.6.2.-]
* zunA (ABD1_01490): zinc ABC transporter, periplasmic-binding protein [K09815]
* znuB (ABD1_01460): zinc ABC transporter [K09816]
* znuC (ABD1_01470): zinc ABC transporter, ATP-binding protein [K09817; EC 7.2.2.20]
* gltI (ABD1_14900): glutamate/aspartate ABC transporter substrate-binding protein [K10001]
* gltK (ABD1_14920): glutamate/aspartate transport system permease protein [K10002]
* gltJ (ABD1_14910): glutamate/aspartate transport system permease protein [K10003]
* gltL (ABD1_14930): glutamate/aspartate transport ATP-binding protein [K10004; EC 7.4.2.1]
* ABD1_23010: histidine ABC transporter, histidine-binding periplasmic protein precursor hisJ [K10013]
* ABD1_22990: histidine ABC transporter, permease protein HisM [K10015]
* ABD1_23000: histidine ABC transporter, permease protein HisQ [K10016]
* ABD1_22980: histidine ABC transporter, ATP-binding protein HisP [K10017; EC 7.4.2.1]
* tauB (ABD1_14430): taurine transport ATP-binding protein [K10831; EC 7.6.2.7]
* msbA (ABD1_15640): lipid ABC transporter membrane/ATP-binding protein [K11085; EC 7.5.2.6]
* ABD1_02150: putative permeasae [K11720]
* ABD1_12650: ATP-binding component of ABC transport system [K12541]
* ABD1_10750: ABC transporter, periplasmic substrate-binding protein [K13893]
* ABD1_10760: oligopeptide transport system permease protein [K13894]
* ABD1_10770: oligopeptide transport system permease protein [K13895]
* ABD1_10780: oligopeptide transport system permease protein [K13896]
* tauA (ABD1_14420): taurine-binding periplasmic protein [K15551]
* tauC (ABD1_14440): taurine transport system permease protein [K15552]
* ssuA (ABD1_00270): alkanesulfonate-binding protein [K15553]
* ssuA (ABD1_00280): alkanesulfonate-binding protein [K15553]
* ABD1_17120: ABC transporter substrate-binding protein [K15553]
* ssuC (ABD1_00250): alkanesulfonate transport protein [K15554]
* ABD1_17130: ABC transport system permease [K15554]
* ssuB (ABD1_00240): alkanesulfonate ABC transporter ATP-binding protein [K15555; EC 7.6.2.14]
* ABD1_17140: ABC transporter ATP-binding protein [K15555; EC 7.6.2.14]
* ABD1_15430: ABC transporter ATP-binding protein [K18893]
* sbp (ABD1_30900): sulfate-binding protein [K23163]
